Aminoacyl-tRNA biosynthesis - Lysobacter antibioticus 76
KEGG pathway lab00970
Organism: Lysobacter antibioticus 76 (Prokaryotes > Bacteria > other Gammaproteobacteria > Lysobacter)
Derived from the reference map by orthology, which does not show that the pathway is active here.
Class: Genetic Information Processing > Translation

## Reactions
L-Tyrosine => L-Tyrosyl-tRNA(Tyr). ATP + L-Tyrosine + tRNA(Tyr) <=> AMP + Diphosphate + L-Tyrosyl-tRNA(Tyr) (R02918, EC 6.1.1.1). Catalysed by tyrosyl-tRNA synthetase: tyrS (LA76x_4622).
L-Alanine => L-Alanyl-tRNA. ATP + L-Alanine + tRNA(Ala) <=> AMP + Diphosphate + L-Alanyl-tRNA (R03038, EC 6.1.1.7). Catalysed by alanyl-tRNA synthetase: alaS (LA76x_2036).
L-Arginine => L-Arginyl-tRNA(Arg). ATP + L-Arginine + tRNA(Arg) <=> AMP + Diphosphate + L-Arginyl-tRNA(Arg) (R03646, EC 6.1.1.19). Catalysed by arginyl-tRNA synthetase: argS (LA76x_4636).
L-Asparagine => L-Asparaginyl-tRNA(Asn). ATP + L-Asparagine + tRNA(Asn) <=> AMP + Diphosphate + L-Asparaginyl-tRNA(Asn) (R03648, EC 6.1.1.22). Catalysed by asparaginyl-tRNA synthetase: asnS (LA76x_2564).
L-Cysteine => L-Cysteinyl-tRNA(Cys). ATP + L-Cysteine + tRNA(Cys) <=> AMP + Diphosphate + L-Cysteinyl-tRNA(Cys) (R03650, EC 6.1.1.16). Catalysed by cysteinyl-tRNA synthetase: cysS (LA76x_3280).
L-Glutamine => Glutaminyl-tRNA. ATP + L-Glutamine + tRNA(Gln) <=> AMP + Diphosphate + Glutaminyl-tRNA (R03652, EC 6.1.1.18). Catalysed by glutaminyl-tRNA synthetase: glnS (LA76x_4022).
Glycine => Glycyl-tRNA(Gly). ATP + Glycine + tRNA(Gly) <=> AMP + Diphosphate + Glycyl-tRNA(Gly) (R03654, EC 6.1.1.14). Catalysed by glycyl-tRNA synthetase alpha chain: glyQ (LA76x_0147); glycyl-tRNA synthetase beta chain: glyS (LA76x_0148).
L-Histidine => L-Histidyl-tRNA(His). ATP + L-Histidine + tRNA(His) <=> AMP + Diphosphate + L-Histidyl-tRNA(His) (R03655, EC 6.1.1.21). Catalysed by histidyl-tRNA synthetase: hisS (LA76x_3234).
L-Isoleucine => L-Isoleucyl-tRNA(Ile). ATP + L-Isoleucine + tRNA(Ile) <=> AMP + Diphosphate + L-Isoleucyl-tRNA(Ile) (R03656, EC 6.1.1.5). Catalysed by isoleucyl-tRNA synthetase: ileS (LA76x_1990).
L-Leucine => L-Leucyl-tRNA. ATP + L-Leucine + tRNA(Leu) <=> AMP + Diphosphate + L-Leucyl-tRNA (R03657, EC 6.1.1.4). Catalysed by leucyl-tRNA synthetase: leuS (LA76x_1859).
L-Lysine => L-Lysyl-tRNA. ATP + L-Lysine + tRNA(Lys) <=> AMP + Diphosphate + L-Lysyl-tRNA (R03658, EC 6.1.1.6). Catalysed by lysyl-tRNA synthetase, class II: lysS (LA76x_2797).
L-Methionine => L-Methionyl-tRNA. ATP + L-Methionine + tRNA(Met) <=> AMP + Diphosphate + L-Methionyl-tRNA (R03659, EC 6.1.1.10). Catalysed by methionyl-tRNA synthetase: metG (LA76x_2076).
L-Methionyl-tRNA + 10-Formyltetrahydrofolate <=> Tetrahydrofolate + N-Formylmethionyl-tRNA (R03940, EC 2.1.2.9). Catalysed by methionyl-tRNA formyltransferase: fmt (LA76x_0364).
L-Phenylalanine => L-Phenylalanyl-tRNA(Phe). ATP + L-Phenylalanine + tRNA(Phe) <=> AMP + Diphosphate + L-Phenylalanyl-tRNA(Phe) (R03660, EC 6.1.1.20). Catalysed by phenylalanyl-tRNA synthetase alpha chain: pheS (LA76x_1749); phenylalanyl-tRNA synthetase beta chain: pheT (LA76x_1750).
L-Proline => L-Prolyl-tRNA(Pro). ATP + L-Proline + tRNA(Pro) <=> AMP + Diphosphate + L-Prolyl-tRNA(Pro) (R03661, EC 6.1.1.15). Catalysed by prolyl-tRNA synthetase: proS (LA76x_1104), proS (LA76x_3270).
L-Serine => L-Seryl-tRNA(Ser). ATP + L-Serine + tRNA(Ser) <=> AMP + Diphosphate + L-Seryl-tRNA(Ser) (R03662, EC 6.1.1.11). Catalysed by seryl-tRNA synthetase: serS (LA76x_2263).
L-Threonine => L-Threonyl-tRNA(Thr). ATP + L-Threonine + tRNA(Thr) <=> AMP + Diphosphate + L-Threonyl-tRNA(Thr) (R03663, EC 6.1.1.3). Catalysed by threonyl-tRNA synthetase: thrS (LA76x_1744).
L-Tryptophan => L-Tryptophanyl-tRNA(Trp). ATP + L-Tryptophan + tRNA(Trp) <=> AMP + Diphosphate + L-Tryptophanyl-tRNA(Trp) (R03664, EC 6.1.1.2). Catalysed by tryptophanyl-tRNA synthetase: trpS (LA76x_1001).
L-Valine => L-Valyl-tRNA(Val). ATP + L-Valine + tRNA(Val) <=> AMP + Diphosphate + L-Valyl-tRNA(Val) (R03665, EC 6.1.1.9). Catalysed by valyl-tRNA synthetase: valS (LA76x_1111).
L-Aspartate => L-Aspartyl-tRNA(Asp). tRNA(Asp) + L-Aspartate + ATP <=> L-Aspartyl-tRNA(Asp) + Diphosphate + AMP (R05577, EC 6.1.1.12). Catalysed by aspartyl-tRNA synthetase: aspS (LA76x_1238).
L-Glutamate => L-Glutamyl-tRNA(Glu). tRNA(Glu) + L-Glutamate + ATP <=> L-Glutamyl-tRNA(Glu) + Diphosphate + AMP (R05578, EC 6.1.1.17). Catalysed by glutamyl-tRNA synthetase: gltX (LA76x_3830).
L-Serine => L-Seryl-tRNA(Sec). ATP + L-Serine + tRNA(Sec) <=> AMP + Diphosphate + L-Seryl-tRNA(Sec) (R08218, EC 6.1.1.11). Catalysed by seryl-tRNA synthetase: serS.

## Other genes on the map
LA76x_2362: tRNA-Ala [K14218]
LA76x_3308: tRNA-Ala [K14218]
LA76x_4204: tRNA-Ala [K14218]
LA76x_4620: tRNA-Ala [K14218]
LA76x_1867: tRNA-Arg [K14219]
LA76x_2040: tRNA-Arg [K14219]
LA76x_3430: tRNA-Arg [K14219]
LA76x_4918: tRNA-Arg [K14219]
LA76x_1735: tRNA-Asn [K14220]
LA76x_1879: tRNA-Asp [K14221]
LA76x_1880: tRNA-Asp [K14221]
LA76x_2215: tRNA-Cys [K14222]
LA76x_1057: tRNA-Gln [K14223]
LA76x_3954: tRNA-Gln [K14223]
LA76x_2060: tRNA-Glu [K14224]
LA76x_2363: tRNA-Glu [K14224]
LA76x_1394: tRNA-Gly [K14225]
LA76x_2214: tRNA-Gly [K14225]
LA76x_3947: tRNA-Gly [K14225]
LA76x_1868: tRNA-His [K14226]
LA76x_4203: tRNA-Ile [K14227]
LA76x_4619: tRNA-Ile [K14227]
LA76x_1871: tRNA-Leu [K14228]
LA76x_2218: tRNA-Leu [K14228]
LA76x_2380: tRNA-Leu [K14228]
LA76x_2987: tRNA-Leu [K14228]
LA76x_3417: tRNA-Leu [K14228]
LA76x_1265: tRNA-Lys [K14229]
LA76x_1870: tRNA-Lys [K14229]
LA76x_0383: tRNA-Met [K14230]
LA76x_2971: tRNA-Met [K14230]
LA76x_4346: tRNA-Met [K14230]
LA76x_1773: tRNA-Phe [K14231]
LA76x_1753: tRNA-Pro [K14232]
LA76x_1866: tRNA-Pro [K14232]
LA76x_3235: tRNA-Pro [K14232]
LA76x_2038: tRNA-Ser [K14233]
LA76x_2267: tRNA-Ser [K14233]
LA76x_3518: tRNA-Ser [K14233]
LA76x_3539: tRNA-Ser [K14233]
LA76x_0996: tRNA-Thr [K14234]
LA76x_1994: tRNA-Thr [K14234]
LA76x_3946: tRNA-Thr [K14234]
LA76x_3944: tRNA-Trp [K14235]
LA76x_3949: tRNA-Tyr [K14236]
LA76x_1743: tRNA-Val [K14237]
LA76x_1878: tRNA-Val [K14237]
LA76x_2240: tRNA-Val [K14237]
